Teichoic acid biosynthesis in an organism or community that the file does not name
Subsystem of model_acidophilus_test (BioSystemsUM/biomeneco), a genome-scale metabolic model of an organism or community that the file does not name. It holds 3 reactions.

reaction | equation | compartment | EC | gene rule | PMID
R01021_in: ATP + Choline <=> ADP + Choline phosphate | Choline + ATP <=> ADP + Choline phosphate | inside | 2.7.1.32 | - | -
R01890_in: CTP + Choline phosphate <=> Diphosphate + CDP-choline | Choline phosphate + CTP <=> Diphosphate + CDP-choline | inside | 2.7.7.15 | - | -
R05627_in: di-trans,poly-cis-Undecaprenyl diphosphate + H2O <=> di-trans,poly-cis-Undecaprenyl phosphate + Orthophosphate | H2O + di-trans,poly-cis-Undecaprenyl diphosphate <=> di-trans,poly-cis-Undecaprenyl phosphate + Orthophosphate | inside | 3.6.1.27 | - | -